# Atrazine degradation - Acinetobacter baumannii AYE
KEGG pathway aby00791
Organism: Acinetobacter baumannii AYE (Prokaryotes > Bacteria > other Gammaproteobacteria > Acinetobacter)
Projected from a reference pathway through KEGG orthologs, so not all of it need apply to this organism.
Class: Metabolism > Xenobiotics biodegradation and metabolism

Reactions
- Urea => CO2. Urea + H2O <=> CO2 + 2 Ammonia (R00131, EC 3.5.1.5). Catalysed by urease subunit alpha: ureC (ABAYE2776); urease subunit beta: ureB (ABAYE2777); urease subunit gamma: ureA (ABAYE2778).
- Urea => Urea-1-carboxylate. ATP + Urea + HCO3- <=> ADP + Orthophosphate + Urea-1-carboxylate (R00774, EC 6.3.4.6). Catalysed by urea/guanidine carboxylase: ABAYE2428.
- Urea-1-carboxylate => CO2. Urea-1-carboxylate + H2O <=> 2 CO2 + 2 Ammonia (R00005, EC 3.5.1.54). Catalysed by allophanate hydrolase: ABAYE2422.
- Urea => HCO3-. Urea + 2 H2O <=> HCO3- + 2 Ammonia (R13420, EC 3.5.1.5). Catalysed by urease subunit alpha: ureC; urease subunit beta: ureB; urease subunit gamma: ureA.
- ATP + Guanidine + HCO3- <=> ADP + Orthophosphate + Carboxyguanidine (R13626, EC 6.3.4.26). Catalysed by urea/guanidine carboxylase: ABAYE2428.
- Carboxyguanidine + H2O <=> Urea-1-carboxylate + Ammonia (R13628, EC 3.5.1.140). Catalysed by carboxyguanidine deiminase: ABAYE2430; carboxyguanidine deiminase: ABAYE2429.
